Path2Models BMID000000140347: Valine, leucine and isoleucine degradation
Organism: Aggregatibacter actinomycetemcomitans ANH9381
14 reactions and 11 genes.
The model assigns no subsystems; reactions are grouped by the KEGG pathway of their KEGG reaction, so a group may be only a fragment of its pathway. Arrows are two-way because the pipeline did not curate directions.

1. Acetyl-CoA:acetyl-CoA C-acetyltransferase (MNXR341_i), EC 2.3.1.16, 2.3.1.9
   CoA + acetoacetyl-CoA(4-) <=> 2 acetyl-CoA(4-)  (intracellular)
   Genes: ANH9381_0412

2. L-Isoleucine:oxygen oxidoreductase (deaminating) (MNXR5949_i), EC 1.4.3.2
   H2O + L-isoleucine zwitterion + dioxygen <=> NH4(+) + hydrogen peroxide + (S)-3-methyl-2-oxovalerate  (intracellular)
   Genes: ANH9381_1431

3. L-Isoleucine:2-oxoglutarate aminotransferase (MNXR31743_i), EC 2.6.1.42, 2.6.1.67
   2-oxoglutarate + L-isoleucine zwitterion <=> (S)-3-methyl-2-oxovalerate + L-glutamate  (intracellular)
   Genes: ANH9381_1431 or MetaCyc_GHNV_1385_MONOMER

4. R07603 (MNXR60447_i), EC 1.2.4.4
   2 H(+) + (S)-3-methyl-2-oxovalerate + Thiamine diphosphate <=> CO(2) + 2-Methyl-1-hydroxybutyl-TPP  (intracellular)
   Genes: ANH9381_1579

5. R07604 (MNXR60448_i), EC 1.2.4.4
   H(+) + [Dihydrolipoyllysine-residue (2-methylpropanoyl)transferase] S-(2-methylbutanoyl)dihydrolipoyllysine + Thiamine diphosphate <=> 2-Methyl-1-hydroxybutyl-TPP + Enzyme N6-(lipoyl)lysine  (intracellular)
   Genes: ANH9381_1579

6. enzyme N6-(dihydrolipoyl)lysine:NAD+ oxidoreductase (MNXR60456_i), EC 1.8.1.4
   H(+) + NADH(2-) + Enzyme N6-(lipoyl)lysine <=> dihydrolipoylprotein + NAD(+)  (intracellular)
   Genes: ANH9381_1579 or ANH9381_2132 or ANH9381_2133 or ANH9381_1577 or ANH9381_1578

7. (S)-2-methylbutanoyl-CoA:enzyme N6-(dihydrolipoyl)lysine S-(2-methylbutanoyl)transferase (MNXR59455_i), EC 2.3.1.168
   dihydrolipoylprotein + 2-methylbutanoyl-CoA <=> CoA + [Dihydrolipoyllysine-residue (2-methylpropanoyl)transferase] S-(2-methylbutanoyl)dihydrolipoyllysine  (intracellular)
   Genes: ANH9381_1579

8. (S)-Methylmalonate semialdehyde:NAD+ oxidoreductase (CoA-propanoylating) (MNXR3609_i), EC 1.2.1.27
   CoA + NAD(+) + (S)-methylmalonate semialdehyde <=> NADH(2-) + CO(2) + propionyl-CoA(4-)  (intracellular)
   Genes: ANH9381_2197

9. L-leucine:NAD+ oxidoreductase (deaminating) (MNXR5732_i), EC 1.4.1.9
   H(+) + NADH(2-) + NH4(+) + 4-methyl-2-oxopentanoate <=> L-leucine zwitterion + H2O + NAD(+)  (intracellular)
   Genes: ANH9381_1431

10. L-Leucine:2-oxoglutarate aminotransferase (MNXR31792_i), EC 2.6.1.42, 2.6.1.6, 2.6.1.67
   4-methyl-2-oxopentanoate + L-glutamate <=> L-leucine zwitterion + 2-oxoglutarate  (intracellular)
   Genes: ANH9381_1431 or MetaCyc_GHNV_1385_MONOMER

11. L-Valine:2-oxoglutarate aminotransferase (MNXR32586_i), EC 2.6.1.42, 2.6.1.6
   3-methyl-2-oxobutanoate + L-glutamate <=> L-valine zwitterion + 2-oxoglutarate  (intracellular)
   Genes: ANH9381_1431 or ANH9381_0202 or MetaCyc_GHNV_1385_MONOMER

12. L-3-amino-isobutanoate:2-oxoglutarate aminotransferase (MNXR30457_i), EC 2.6.1.22
   2-oxoglutarate + (S)-3-aminoisobutyric acid zwitterion <=> L-glutamate + (S)-methylmalonate semialdehyde  (intracellular)

13. 3-Hydroxy-2-methylpropanoate:NAD+ oxidoreductase (MNXR2960_i), EC 1.1.1.31, 1.1.1.35
   3-hydroxy-2-isobutyrate + NAD(+) <=> H(+) + NADH(2-) + (S)-methylmalonate semialdehyde  (intracellular)
   Genes: MetaCyc_GHNV_343_MONOMER

14. L-Valine:NAD+ oxidoreductase(deaminating) (MNXR14818_i), EC 1.4.1.23, 1.4.1.9
   H(+) + NADH(2-) + NH4(+) + 3-methyl-2-oxobutanoate <=> L-valine zwitterion + H2O + NAD(+)  (intracellular)
   Genes: ANH9381_0202 or ANH9381_1431

Genes: ANH9381_1579, ANH9381_2132, ANH9381_2133, ANH9381_1577, ANH9381_1578, ANH9381_0412, ANH9381_1431, ANH9381_0202, MetaCyc_GHNV_1385_MONOMER, ANH9381_2197, MetaCyc_GHNV_343_MONOMER